# 2-Oxocarboxylic acid metabolism - Marinobacter nanhaiticus
KEGG pathway mnk01210
Organism: Marinobacter nanhaiticus (Prokaryotes > Bacteria > other Gammaproteobacteria > Marinobacter)
The steps and any description are KEGG's general ones. This genome's genes are matched to them by orthology.
Only part of this genome's gene assignments is listed here.
Class: Pathway map

2-Oxocarboxylic acids, also called 2-oxo acids and alpha-keto acids, are the most elementary set of metabolites that includes pyruvate (2-oxopropanoate), 2-oxobutanoate, oxaloacetate (2-oxosuccinate) and 2-oxoglutarate. This diagram illustrates the architecture of chain extension and modification reaction modules for 2-oxocarboxylic acids. The chain extension module RM001 is a tricarboxylic pathway where acetyl-CoA derived carbon is used to extend the chain length by one. The chain modification modules RM002 (including RM032) and RM033, together with a reductive amination step (RC00006 or RC00036), generate basic and branched-chain amino acids, respectively. The modification module RM030 is used in the biosynthesis of glucosinolates, a class of plant secondary metabolites, for conversion to oxime followed by addition of thio-glucose moiety. Furthermore, the chain extension from 2-oxoadipate to 2-oxosuberate is followed by coenzyme B biosynthesis in methonogenic archaea.

## Valine/isoleucine biosynthesis, pyruvate => valine / 2-oxobutanoate => isoleucine (module M00019, complete in this genome)
1) Pyruvate => (S)-2-Acetolactate. (S)-2-Acetolactate + CO2 <=> 2 Pyruvate (R00226, EC 2.2.1.6). Catalysed by acetolactate synthase I/II/III large subunit: RE428_44310; acetolactate synthase I/III small subunit: ilvN (RE428_37240); acetolactate synthase II small subunit: RE428_14700.
2) (S)-2-Acetolactate <=> 3-Hydroxy-3-methyl-2-oxobutanoic acid (R05071, EC 1.1.1.86). Catalysed by ketol-acid reductoisomerase: ilvC (RE428_37230).
3) 3-Hydroxy-3-methyl-2-oxobutanoic acid => (R)-2,3-Dihydroxy-3-methylbutanoate. (R)-2,3-Dihydroxy-3-methylbutanoate + NADP+ <=> 3-Hydroxy-3-methyl-2-oxobutanoic acid + NADPH + H+ (R04440, EC 1.1.1.86). Catalysed by ketol-acid reductoisomerase: ilvC.
* Alternative to steps 2-3: (S)-2-Acetolactate => (R)-2,3-Dihydroxy-3-methylbutanoate. (R)-2,3-Dihydroxy-3-methylbutanoate + NADP+ <=> (S)-2-Acetolactate + NADPH + H+ (R04439, EC 1.1.1.86). Catalysed by ketol-acid reductoisomerase: ilvC.
4) (R)-2,3-Dihydroxy-3-methylbutanoate => 3-Methyl-2-oxobutanoic acid. (R)-2,3-Dihydroxy-3-methylbutanoate <=> 3-Methyl-2-oxobutanoic acid + H2O (R04441, EC 4.2.1.9). Catalysed by dihydroxy-acid dehydratase: ilvD_1 (RE428_36620), ilvD_2 (RE428_45520).
5) 3-Methyl-2-oxobutanoic acid <=> L-Valine. L-Valine + 2-Oxoglutarate <=> 3-Methyl-2-oxobutanoic acid + L-Glutamate (R01214, EC 2.6.1.42). Catalysed by branched-chain amino acid aminotransferase: ilvE_1 (RE428_01210), ilvE_2 (RE428_09120).
6) New starting compound: 2-Oxobutanoate => (S)-2-Aceto-2-hydroxybutanoate. Pyruvate + 2-Oxobutanoate <=> (S)-2-Aceto-2-hydroxybutanoate + CO2 (R08648, EC 2.2.1.6). Catalysed by acetolactate synthase I/II/III large subunit: RE428_44310; acetolactate synthase I/III small subunit: ilvN; acetolactate synthase II small subunit: RE428_14700.
7) (S)-2-Aceto-2-hydroxybutanoate <=> (R)-3-Hydroxy-3-methyl-2-oxopentanoate (R05069, EC 1.1.1.86). Catalysed by ketol-acid reductoisomerase: ilvC.
8) (R)-3-Hydroxy-3-methyl-2-oxopentanoate => (R)-2,3-Dihydroxy-3-methylpentanoate. (R)-2,3-Dihydroxy-3-methylpentanoate + NADP+ <=> (R)-3-Hydroxy-3-methyl-2-oxopentanoate + NADPH + H+ (R05068, EC 1.1.1.86). Catalysed by ketol-acid reductoisomerase: ilvC.
9) (R)-2,3-Dihydroxy-3-methylpentanoate => (S)-3-Methyl-2-oxopentanoic acid. (R)-2,3-Dihydroxy-3-methylpentanoate <=> (S)-3-Methyl-2-oxopentanoic acid + H2O (R05070, EC 4.2.1.9). Catalysed by dihydroxy-acid dehydratase: ilvD_1, ilvD_2.
10) (S)-3-Methyl-2-oxopentanoic acid <=> L-Isoleucine. L-Isoleucine + 2-Oxoglutarate <=> (S)-3-Methyl-2-oxopentanoic acid + L-Glutamate (R02199, EC 2.6.1.42). Catalysed by branched-chain amino acid aminotransferase: ilvE_1, ilvE_2.

## Ornithine biosynthesis, glutamate => ornithine (module M00028, complete in this genome)
1) L-Glutamate => N-Acetyl-L-glutamate. Acetyl-CoA + L-Glutamate <=> CoA + N-Acetyl-L-glutamate (R00259, EC 2.3.1.1). Catalysed by glutamate N-acetyltransferase / amino-acid N-acetyltransferase: argJ (RE428_36860); amino-acid N-acetyltransferase: argA (RE428_44950).
2) N-Acetyl-L-glutamate => N-Acetyl-L-glutamate 5-phosphate. ATP + N-Acetyl-L-glutamate <=> ADP + N-Acetyl-L-glutamate 5-phosphate (R02649, EC 2.7.2.8). Catalysed by acetylglutamate kinase: argB (RE428_44990).
3) N-Acetyl-L-glutamate 5-phosphate => N-Acetyl-L-glutamate 5-semialdehyde. N-Acetyl-L-glutamate 5-semialdehyde + Orthophosphate + NADP+ <=> N-Acetyl-L-glutamate 5-phosphate + NADPH + H+ (R03443, EC 1.2.1.38). Catalysed by N-acetyl-gamma-glutamyl-phosphate reductase: argC (RE428_08410).
4) N-Acetyl-L-glutamate 5-semialdehyde => N-Acetylornithine. N-Acetylornithine + 2-Oxoglutarate <=> N-Acetyl-L-glutamate 5-semialdehyde + L-Glutamate (R02283, EC 2.6.1.11). Catalysed by acetylornithine/N-succinyldiaminopimelate aminotransferase: RE428_35320.
5) N-Acetylornithine => L-Ornithine. N-Acetylornithine + H2O <=> Acetate + L-Ornithine (R00669, EC 3.5.1.16). Catalysed by acetylornithine deacetylase: argE (RE428_44960). Alternatively: N-Acetylornithine + L-Glutamate <=> L-Ornithine + N-Acetyl-L-glutamate (R02282, EC 2.3.1.35). Catalysed by glutamate N-acetyltransferase / amino-acid N-acetyltransferase: argJ.

## Citrate cycle, first carbon oxidation, oxaloacetate => 2-oxoglutarate (module M00010, complete in this genome)
1) Oxaloacetate + Acetyl-CoA => Citrate. Citrate + CoA <=> Acetyl-CoA + H2O + Oxaloacetate (R00351, EC 2.3.3.1, 2.3.3.5). Catalysed by citrate synthase: gltA (RE428_22200); 2-methylcitrate synthase: prpC (RE428_27250).
2) Citrate => Isocitrate. Citrate <=> cis-Aconitate + H2O (R01325, EC 4.2.1.3). Catalysed by aconitate hydratase 2 / 2-methylisocitrate dehydratase: acnB (RE428_20290); aconitate hydratase A / 2-methylisocitrate dehydratase: acnA (RE428_46510). Then: Isocitrate <=> cis-Aconitate + H2O (R01900, EC 4.2.1.3). Catalysed by aconitate hydratase 2 / 2-methylisocitrate dehydratase: acnB; aconitate hydratase A / 2-methylisocitrate dehydratase: acnA. Alternatively: Citrate <=> Isocitrate (R01324, EC 4.2.1.3). Catalysed by aconitate hydratase 2 / 2-methylisocitrate dehydratase: acnB; aconitate hydratase A / 2-methylisocitrate dehydratase: acnA.
3) Isocitrate => 2-Oxoglutarate. Reaction R01899 then R00268 or R00267 or R00709.

## Leucine biosynthesis, 2-oxoisovalerate => 2-oxoisocaproate (module M00432, complete in this genome)
1) 3-Methyl-2-oxobutanoic acid + Acetyl-CoA => alpha-Isopropylmalate. alpha-Isopropylmalate + CoA <=> Acetyl-CoA + 3-Methyl-2-oxobutanoic acid + H2O (R01213, EC 2.3.3.13). Catalysed by 2-isopropylmalate synthase: leuA (RE428_27840).
2) alpha-Isopropylmalate => (2R,3S)-3-Isopropylmalate. alpha-Isopropylmalate <=> 2-Isopropylmaleate + H2O (R03968, EC 4.2.1.33). Catalysed by 3-isopropylmalate/(R)-2-methylmalate dehydratase large subunit: leuC_1 (RE428_05880), leuC_2 (RE428_26310); 3-isopropylmalate/(R)-2-methylmalate dehydratase small subunit: leuD_1 (RE428_05890), leuD_2 (RE428_26300). Then: (2R,3S)-3-Isopropylmalate <=> 2-Isopropylmaleate + H2O (R04001, EC 4.2.1.33). Catalysed by 3-isopropylmalate/(R)-2-methylmalate dehydratase large subunit: leuC_1, leuC_2; 3-isopropylmalate/(R)-2-methylmalate dehydratase small subunit: leuD_1, leuD_2.
3) (2R,3S)-3-Isopropylmalate => 4-Methyl-2-oxopentanoate. (2R,3S)-3-Isopropylmalate + NAD+ <=> (2S)-2-Isopropyl-3-oxosuccinate + NADH + H+ (R04426, EC 1.1.1.85). Catalysed by 3-isopropylmalate dehydrogenase: leuB (RE428_26290). Then: 4-Methyl-2-oxopentanoate + CO2 <=> (2S)-2-Isopropyl-3-oxosuccinate (R01652). Non-enzymatic.

## Isoleucine biosynthesis, pyruvate => 2-oxobutanoate (module M00535, partly present)
1) Pyruvate => (R)-2-Methylmalate. Reaction R07399.
2) (R)-2-Methylmalate => 2-Methylmaleate. (R)-2-Methylmalate <=> 2-Methylmaleate + H2O (R03896, EC 4.2.1.35). Catalysed by 3-isopropylmalate/(R)-2-methylmalate dehydratase large subunit: leuC_1, leuC_2; 3-isopropylmalate/(R)-2-methylmalate dehydratase small subunit: leuD_1, leuD_2.
3) 2-Methylmaleate => D-erythro-3-Methylmalate. 2-Methylmaleate + H2O <=> D-erythro-3-Methylmalate (R03898, EC 4.2.1.35). Catalysed by 3-isopropylmalate/(R)-2-methylmalate dehydratase large subunit: leuC_1, leuC_2; 3-isopropylmalate/(R)-2-methylmalate dehydratase small subunit: leuD_1, leuD_2.
4) D-erythro-3-Methylmalate => 2-Oxobutanoate. 2-Oxobutanoate + CO2 + NADH + H+ <=> D-erythro-3-Methylmalate + NAD+ (R00994, EC 1.1.1.85). Catalysed by 3-isopropylmalate dehydrogenase: leuB.

## Further reactions
* 4-Phospho-L-aspartate => L-Aspartate 4-semialdehyde. L-Aspartate 4-semialdehyde + Orthophosphate + NADP+ <=> 4-Phospho-L-aspartate + NADPH + H+ (R02291, EC 1.2.1.11). Catalysed by aspartate-semialdehyde dehydrogenase: asd_2 (RE428_26280).
* L-Aspartate 4-semialdehyde => L-2,4-Diaminobutanoate. L-Glutamate + L-Aspartate 4-semialdehyde <=> 2-Oxoglutarate + L-2,4-Diaminobutanoate (R06977, EC 2.6.1.76). Catalysed by diaminobutyrate-2-oxoglutarate transaminase: ectB (RE428_02200).
* Links 2-Oxoglutarate + L-Phenylalanine and L-Glutamate + Phenylpyruvate. L-Phenylalanine + 2-Oxoglutarate <=> Phenylpyruvate + L-Glutamate (R00694, EC 2.6.1.1). Catalysed by aspartate aminotransferase: RE428_28170, RE428_44320.
* Links 2-Oxoglutarate + L-Tyrosine and L-Glutamate + 3-(4-Hydroxyphenyl)pyruvate. L-Tyrosine + 2-Oxoglutarate <=> 3-(4-Hydroxyphenyl)pyruvate + L-Glutamate (R00734, EC 2.6.1.1). Catalysed by aspartate aminotransferase: RE428_28170, RE428_44320.
* 2-Oxoglutarate => Succinyl-CoA. 2-Oxoglutarate + CoA + NAD+ <=> Succinyl-CoA + CO2 + NADH + H+ (R08549, EC 1.2.1.105). Catalysed by dihydrolipoyl dehydrogenase: lpdA_1 (RE428_22280), lpdA_2 (RE428_23480), RE428_44220; 2-oxoglutarate dehydrogenase E2 component (dihydrolipoamide succinyltransferase): odhB (RE428_22270).
* 2-Oxoadipate => Glutaryl-CoA. 2-Oxoadipate + CoA + NAD+ <=> Glutaryl-CoA + CO2 + NADH + H+ (R01933, EC 1.2.1.-). Catalysed by dihydrolipoyl dehydrogenase: lpdA_1, lpdA_2, RE428_44220; 2-oxoglutarate dehydrogenase E2 component (dihydrolipoamide succinyltransferase): odhB.
* Pyruvate => Acetyl-CoA. Pyruvate + CoA + NAD+ <=> Acetyl-CoA + CO2 + NADH + H+ (R00209, EC 1.2.1.104). Catalysed by pyruvate dehydrogenase E1 component: aceE_1 (RE428_20780), aceE_2 (RE428_39950); dihydrolipoyl dehydrogenase: lpdA_1, lpdA_2, RE428_44220; pyruvate dehydrogenase E2 component (dihydrolipoyllysine-residue acetyltransferase): aceF_1 (RE428_20790), aceF_2 (RE428_39940).
* 3-Methyl-2-oxobutanoic acid => 2-Methylpropanoyl-CoA. 3-Methyl-2-oxobutanoic acid + CoA + NAD+ <=> 2-Methylpropanoyl-CoA + CO2 + NADH + H+ (R01210, EC 1.2.1.25). Catalysed by 2-oxoisovalerate dehydrogenase E1 component subunit alpha: RE428_05790; dihydrolipoyl dehydrogenase: lpdA_1, lpdA_2, RE428_44220.
* 2-Oxobutanoate <=> (S)-2-Aminobutanoate. (S)-2-Aminobutanoate + 2-Oxoglutarate <=> 2-Oxobutanoate + L-Glutamate (R10991, EC 2.6.1.42). Catalysed by branched-chain amino acid aminotransferase: ilvE_1, ilvE_2.
* (S)-3-Methyl-2-oxopentanoic acid => (S)-2-Methylbutanoyl-CoA. (S)-3-Methyl-2-oxopentanoic acid + CoA + NAD+ <=> (S)-2-Methylbutanoyl-CoA + CO2 + NADH + H+ (R03171, EC 1.2.1.25). Catalysed by 2-oxoisovalerate dehydrogenase E1 component subunit alpha: RE428_05790; dihydrolipoyl dehydrogenase: lpdA_1, lpdA_2, RE428_44220.
* Oxaloacetate <=> L-Aspartate. L-Aspartate + 2-Oxoglutarate <=> Oxaloacetate + L-Glutamate (R00355, EC 2.6.1.1). Catalysed by aspartate aminotransferase: RE428_28170, RE428_44320.
* alpha-Isopropylmalate => (2R,3S)-3-Isopropylmalate. (2R,3S)-3-Isopropylmalate <=> alpha-Isopropylmalate (R10170, EC 4.2.1.33). Catalysed by 3-isopropylmalate/(R)-2-methylmalate dehydratase large subunit: leuC_1, leuC_2; 3-isopropylmalate/(R)-2-methylmalate dehydratase small subunit: leuD_1, leuD_2.
* (2R,3S)-3-Isopropylmalate => 4-Methyl-2-oxopentanoate. (2R,3S)-3-Isopropylmalate + NAD+ <=> 4-Methyl-2-oxopentanoate + CO2 + NADH + H+ (R10052, EC 1.1.1.85). Catalysed by 3-isopropylmalate dehydrogenase: leuB.
* 4-Methyl-2-oxopentanoate <=> L-Leucine. L-Leucine + 2-Oxoglutarate <=> 4-Methyl-2-oxopentanoate + L-Glutamate (R01090, EC 2.6.1.42). Catalysed by branched-chain amino acid aminotransferase: ilvE_1, ilvE_2.
* 4-Methyl-2-oxopentanoate => 3-Methylbutanoyl-CoA. 4-Methyl-2-oxopentanoate + CoA + NAD+ <=> 3-Methylbutanoyl-CoA + CO2 + NADH + H+ (R01651, EC 1.2.1.25). Catalysed by 2-oxoisovalerate dehydrogenase E1 component subunit alpha: RE428_05790; dihydrolipoyl dehydrogenase: lpdA_1, lpdA_2, RE428_44220.
* 2-(2'-Methylthio)ethylmalic acid <=> 3-(2'-Methylthio)ethylmalic acid (R08620, EC 4.2.1.170). Catalysed by 3-isopropylmalate/(R)-2-methylmalate dehydratase large subunit: leuC_1, leuC_2.
* Links 2-Oxo-5-methylthiopentanoic acid and Homomethionine. 2-Oxo-5-methylthiopentanoic acid + L-Amino acid <=> Homomethionine + 2-Oxo acid (R08622, EC 2.6.1.-). Catalysed by branched-chain amino acid aminotransferase: ilvE_1, ilvE_2.
* 2-(3'-Methylthio)propylmalic acid <=> 3-(3'-Methylthio)propylmalic acid (R08624, EC 4.2.1.170). Catalysed by 3-isopropylmalate/(R)-2-methylmalate dehydratase large subunit: leuC_1, leuC_2.
* Links 2-Oxo-6-methylthiohexanoic acid and Dihomomethionine. 2-Oxo-6-methylthiohexanoic acid + L-Amino acid <=> Dihomomethionine + 2-Oxo acid (R08626, EC 2.6.1.-). Catalysed by branched-chain amino acid aminotransferase: ilvE_1, ilvE_2.
* 2-(4'-Methylthio)butylmalic acid <=> 3-(4'-Methylthio)butylmalic acid (R08628, EC 4.2.1.170). Catalysed by 3-isopropylmalate/(R)-2-methylmalate dehydratase large subunit: leuC_1, leuC_2.
* 2-(5'-Methylthio)pentylmalic acid <=> 3-(5'-Methylthio)pentylmalic acid (R08634, EC 4.2.1.170). Catalysed by 3-isopropylmalate/(R)-2-methylmalate dehydratase large subunit: leuC_1, leuC_2.
* 2-(6'-Methylthio)hexylmalic acid <=> 3-(6'-Methylthio)hexylmalic acid (R08641, EC 4.2.1.170). Catalysed by 3-isopropylmalate/(R)-2-methylmalate dehydratase large subunit: leuC_1, leuC_2.
* 2-(7'-Methylthio)heptylmalic acid <=> 3-(7'-Methylthio)heptylmalic acid (R08645, EC 4.2.1.170). Catalysed by 3-isopropylmalate/(R)-2-methylmalate dehydratase large subunit: leuC_1, leuC_2.

## Modules complete in this genome
* Valine/isoleucine biosynthesis, pyruvate => valine / 2-oxobutanoate => isoleucine (M00019)
* Ornithine biosynthesis, glutamate => ornithine (M00028)
* Ectoine biosynthesis, aspartate => ectoine (M00033)
* Citrate cycle, first carbon oxidation, oxaloacetate => 2-oxoglutarate (M00010)
* Citrate cycle, second carbon oxidation, 2-oxoglutarate => oxaloacetate (M00011)
* Leucine biosynthesis, 2-oxoisovalerate => 2-oxoisocaproate (M00432)
* Pyruvate oxidation, pyruvate => acetyl-CoA (M00307)
